A KEGG organism pathway
Organism: Dehalococcoides mccartyi CG1 (Prokaryotes > Bacteria > Chloroflexota > Dehalococcoides)
The steps and any description are KEGG's general ones. This genome's genes are matched to them by orthology.

[Reaction sequence 1]
(1) L-Serine => O-Acetyl-L-serine. L-Serine + Acetyl-CoA <=> O-Acetyl-L-serine + CoA (R00586, EC 2.3.1.30). Catalysed by serine O-acetyltransferase: X792_07955.
(2) O-Acetyl-L-serine + Hydrogen sulfide => L-Cysteine. O-Acetyl-L-serine + Hydrogen sulfide <=> L-Cysteine + Acetate (R00897, EC 2.5.1.47). Catalysed by cysteine synthase: X792_05325.

Name of this pathway: Sulfur metabolism - Dehalococcoides mccartyi CG1
KEGG pathway dmx00920
Class: Metabolism > Energy metabolism

[Modules complete in this genome]
- Cysteine biosynthesis, serine => cysteine (M00021)
